# 2-Oxocarboxylic acid metabolism - Capsella rubella (pink shepherd's-purse)
KEGG pathway crb01210
Organism: Capsella rubella (pink shepherd's-purse) (Eukaryotes > Plants > Eudicots > Mustard family)
The steps and any description are KEGG's general ones. This genome's genes are matched to them by orthology.
Class: Pathway map

Valine/isoleucine biosynthesis, pyruvate => valine / 2-oxobutanoate => isoleucine (module M00019, complete in this genome):
1) Pyruvate => (S)-2-Acetolactate. (S)-2-Acetolactate + CO2 <=> 2 Pyruvate (R00226, EC 2.2.1.6). Catalysed by acetolactate synthase I/II/III large subunit: 17887103; acetolactate synthase I/III small subunit: 17881944, 17888744.
2) (S)-2-Acetolactate <=> 3-Hydroxy-3-methyl-2-oxobutanoic acid (R05071, EC 1.1.1.86). Catalysed by ketol-acid reductoisomerase: 17884982.
3) 3-Hydroxy-3-methyl-2-oxobutanoic acid => (R)-2,3-Dihydroxy-3-methylbutanoate. (R)-2,3-Dihydroxy-3-methylbutanoate + NADP+ <=> 3-Hydroxy-3-methyl-2-oxobutanoic acid + NADPH + H+ (R04440, EC 1.1.1.86). Catalysed by ketol-acid reductoisomerase: 17884982.
  Alternative to steps 2-3: (S)-2-Acetolactate => (R)-2,3-Dihydroxy-3-methylbutanoate. (R)-2,3-Dihydroxy-3-methylbutanoate + NADP+ <=> (S)-2-Acetolactate + NADPH + H+ (R04439, EC 1.1.1.86). Catalysed by ketol-acid reductoisomerase: 17884982.
4) (R)-2,3-Dihydroxy-3-methylbutanoate => 3-Methyl-2-oxobutanoic acid. (R)-2,3-Dihydroxy-3-methylbutanoate <=> 3-Methyl-2-oxobutanoic acid + H2O (R04441, EC 4.2.1.9). Catalysed by dihydroxy-acid dehydratase: 17891932.
5) 3-Methyl-2-oxobutanoic acid <=> L-Valine. L-Valine + 2-Oxoglutarate <=> 3-Methyl-2-oxobutanoic acid + L-Glutamate (R01214, EC 2.6.1.42). Catalysed by branched-chain amino acid aminotransferase: 17887394, 17887752, 17896929, 17897778, 17900156, 17900879.
6) New starting compound: 2-Oxobutanoate => (S)-2-Aceto-2-hydroxybutanoate. Pyruvate + 2-Oxobutanoate <=> (S)-2-Aceto-2-hydroxybutanoate + CO2 (R08648, EC 2.2.1.6). Catalysed by acetolactate synthase I/II/III large subunit: 17887103; acetolactate synthase I/III small subunit: 17881944, 17888744.
7) (S)-2-Aceto-2-hydroxybutanoate <=> (R)-3-Hydroxy-3-methyl-2-oxopentanoate (R05069, EC 1.1.1.86). Catalysed by ketol-acid reductoisomerase: 17884982.
8) (R)-3-Hydroxy-3-methyl-2-oxopentanoate => (R)-2,3-Dihydroxy-3-methylpentanoate. (R)-2,3-Dihydroxy-3-methylpentanoate + NADP+ <=> (R)-3-Hydroxy-3-methyl-2-oxopentanoate + NADPH + H+ (R05068, EC 1.1.1.86). Catalysed by ketol-acid reductoisomerase: 17884982.
9) (R)-2,3-Dihydroxy-3-methylpentanoate => (S)-3-Methyl-2-oxopentanoic acid. (R)-2,3-Dihydroxy-3-methylpentanoate <=> (S)-3-Methyl-2-oxopentanoic acid + H2O (R05070, EC 4.2.1.9). Catalysed by dihydroxy-acid dehydratase: 17891932.
10) (S)-3-Methyl-2-oxopentanoic acid <=> L-Isoleucine. L-Isoleucine + 2-Oxoglutarate <=> (S)-3-Methyl-2-oxopentanoic acid + L-Glutamate (R02199, EC 2.6.1.42). Catalysed by branched-chain amino acid aminotransferase: 17887394, 17887752, 17896929, 17897778, 17900156, 17900879.

Citrate cycle, first carbon oxidation, oxaloacetate => 2-oxoglutarate (module M00010, complete in this genome):
1) Oxaloacetate + Acetyl-CoA => Citrate. Citrate + CoA <=> Acetyl-CoA + H2O + Oxaloacetate (R00351, EC 2.3.3.1). Catalysed by citrate synthase: 17885578, 17886202, 17886696, 17888880, 17889833.
2) Citrate => Isocitrate. Citrate <=> cis-Aconitate + H2O (R01325, EC 4.2.1.3). Catalysed by aconitate hydratase: 17877899, 17879904, 17893162. Then: Isocitrate <=> cis-Aconitate + H2O (R01900, EC 4.2.1.3). Catalysed by aconitate hydratase: 17877899, 17879904, 17893162. Alternatively: Citrate <=> Isocitrate (R01324, EC 4.2.1.3). Catalysed by aconitate hydratase: 17877899, 17879904, 17893162.
3) Isocitrate => 2-Oxoglutarate. Isocitrate + NADP+ <=> Oxalosuccinate + NADPH + H+ (R01899, EC 1.1.1.42). Catalysed by isocitrate dehydrogenase: 17882928, 17895964, 17897825. Then: Oxalosuccinate <=> 2-Oxoglutarate + CO2 (R00268, EC 1.1.1.42). Catalysed by isocitrate dehydrogenase: 17882928, 17895964, 17897825. Alternatively: Isocitrate + NADP+ <=> 2-Oxoglutarate + CO2 + NADPH + H+ (R00267, EC 1.1.1.42). Catalysed by isocitrate dehydrogenase: 17882928, 17895964, 17897825. Alternatively: Isocitrate + NAD+ <=> 2-Oxoglutarate + CO2 + NADH + H+ (R00709, EC 1.1.1.41). Catalysed by isocitrate dehydrogenase (NAD+): 17877466, 17879711, 17884216, 17891010, 17893809.

Ornithine biosynthesis, glutamate => ornithine (module M00028, complete in this genome):
1) L-Glutamate => N-Acetyl-L-glutamate. Acetyl-CoA + L-Glutamate <=> CoA + N-Acetyl-L-glutamate (R00259, EC 2.3.1.1). Catalysed by glutamate N-acetyltransferase / amino-acid N-acetyltransferase: 17887964; amino-acid N-acetyltransferase: 17880001, 17890138.
2) N-Acetyl-L-glutamate => N-Acetyl-L-glutamate 5-phosphate. ATP + N-Acetyl-L-glutamate <=> ADP + N-Acetyl-L-glutamate 5-phosphate (R02649, EC 2.7.2.8). Catalysed by acetylglutamate kinase: 17885425.
3) N-Acetyl-L-glutamate 5-phosphate => N-Acetyl-L-glutamate 5-semialdehyde. N-Acetyl-L-glutamate 5-semialdehyde + Orthophosphate + NADP+ <=> N-Acetyl-L-glutamate 5-phosphate + NADPH + H+ (R03443, EC 1.2.1.38). Catalysed by N-acetyl-gamma-glutamyl-phosphate reductase: 17890795.
4) N-Acetyl-L-glutamate 5-semialdehyde => N-Acetylornithine. N-Acetylornithine + 2-Oxoglutarate <=> N-Acetyl-L-glutamate 5-semialdehyde + L-Glutamate (R02283, EC 2.6.1.11). Catalysed by acetylornithine aminotransferase: 17896436.
5) N-Acetylornithine => L-Ornithine. N-Acetylornithine + H2O <=> Acetate + L-Ornithine (R00669, EC 3.5.1.14, 3.5.1.16). Catalysed by acetylornithine deacetylase: 17877764; aminoacylase: 17880285, 17887806, 17897659, 17899585. Alternatively: N-Acetylornithine + L-Glutamate <=> L-Ornithine + N-Acetyl-L-glutamate (R02282, EC 2.3.1.35). Catalysed by glutamate N-acetyltransferase / amino-acid N-acetyltransferase: 17887964.

Leucine biosynthesis, 2-oxoisovalerate => 2-oxoisocaproate (module M00432, complete in this genome):
1) 3-Methyl-2-oxobutanoic acid + Acetyl-CoA => alpha-Isopropylmalate. alpha-Isopropylmalate + CoA <=> Acetyl-CoA + 3-Methyl-2-oxobutanoic acid + H2O (R01213, EC 2.3.3.13). Catalysed by 2-isopropylmalate synthase: 17894344, 17899709.
2) alpha-Isopropylmalate => (2R,3S)-3-Isopropylmalate. alpha-Isopropylmalate <=> 2-Isopropylmaleate + H2O (R03968, EC 4.2.1.33). Catalysed by 3-isopropylmalate/(R)-2-methylmalate dehydratase large subunit: 17880239; 3-isopropylmalate/(R)-2-methylmalate dehydratase small subunit: 17889552; 3-isopropylmalate/methylthioalkylmalate dehydratase small subunit: 17886442, 17889879, 17895092. Then: (2R,3S)-3-Isopropylmalate <=> 2-Isopropylmaleate + H2O (R04001, EC 4.2.1.33). Catalysed by 3-isopropylmalate/(R)-2-methylmalate dehydratase large subunit: 17880239; 3-isopropylmalate/(R)-2-methylmalate dehydratase small subunit: 17889552; 3-isopropylmalate/methylthioalkylmalate dehydratase small subunit: 17886442, 17889879, 17895092.
3) (2R,3S)-3-Isopropylmalate => 4-Methyl-2-oxopentanoate. (2R,3S)-3-Isopropylmalate + NAD+ <=> (2S)-2-Isopropyl-3-oxosuccinate + NADH + H+ (R04426, EC 1.1.1.85). Catalysed by 3-isopropylmalate dehydrogenase: 17894397, 17895032; 3-isopropylmalate/methylthioalkylmalate dehydrogenase: 17884309. Then: 4-Methyl-2-oxopentanoate + CO2 <=> (2S)-2-Isopropyl-3-oxosuccinate (R01652). Non-enzymatic.

Glucosinolate biosynthesis, tryptophan => glucobrassicin (module M00370, complete in this genome):
1) L-Tryptophan => Indole-3-acetaldehyde oxime. L-Tryptophan + 2 [Reduced NADPH---hemoprotein reductase] + 2 Oxygen <=> Indole-3-acetaldehyde oxime + 2 [Oxidized NADPH---hemoprotein reductase] + CO2 + 3 H2O (R08160, EC 1.14.14.156). Catalysed by tryptophan N-monooxygenase: 17879334; tryptophan N-monooxygenase: 17889834.
2) Indole-3-acetaldehyde oxime => S-[(E)-N-Hydroxy(indol-3-yl)acetimidoyl]-L-glutathione. Reaction R11734. No gene is listed for this step.
3) S-[(E)-N-Hydroxy(indol-3-yl)acetimidoyl]-L-glutathione => (E)-1-(L-Cysteinylglycine-S-yl)-N-hydroxy-2-(1H-indol-3-yl)ethane-1-imine. S-[(E)-N-Hydroxy(indol-3-yl)acetimidoyl]-L-glutathione + H2O <=> (E)-1-(L-Cysteinylglycine-S-yl)-N-hydroxy-2-(1H-indol-3-yl)ethane-1-imine + L-Glutamate (R11793, EC 3.4.19.16). Catalysed by glucosinolate gamma-glutamyl hydrolase: 17878381, 17878489, 17880012, 17880488, 17890112.
4) (E)-1-(L-Cysteinylglycine-S-yl)-N-hydroxy-2-(1H-indol-3-yl)ethane-1-imine => Indolylmethylthiohydroximate. Reaction R13766. No gene is listed for this step.
5) Indolylmethylthiohydroximate => Indolylmethyl-desulfoglucosinolate. Indolylmethylthiohydroximate + UDP-glucose <=> Indolylmethyl-desulfoglucosinolate + UDP (R08164, EC 2.4.1.195). Catalysed by N-hydroxythioamide S-beta-glucosyltransferase: 17896903.
6) Indolylmethyl-desulfoglucosinolate => Glucobrassicin. Indolylmethyl-desulfoglucosinolate + 3'-Phosphoadenylyl sulfate <=> Glucobrassicin + Adenosine 3',5'-bisphosphate (R08167, EC 2.8.2.24). Catalysed by aromatic desulfoglucosinolate sulfotransferase: 17894300.

Isoleucine biosynthesis, pyruvate => 2-oxobutanoate (module M00535, partly present):
1) Pyruvate => (R)-2-Methylmalate. Reaction R07399. No gene is listed for this step.
2) (R)-2-Methylmalate => 2-Methylmaleate. (R)-2-Methylmalate <=> 2-Methylmaleate + H2O (R03896, EC 4.2.1.35). Catalysed by 3-isopropylmalate/(R)-2-methylmalate dehydratase large subunit: 17880239; 3-isopropylmalate/(R)-2-methylmalate dehydratase small subunit: 17889552.
3) 2-Methylmaleate => D-erythro-3-Methylmalate. 2-Methylmaleate + H2O <=> D-erythro-3-Methylmalate (R03898, EC 4.2.1.35). Catalysed by 3-isopropylmalate/(R)-2-methylmalate dehydratase large subunit: 17880239; 3-isopropylmalate/(R)-2-methylmalate dehydratase small subunit: 17889552.
4) D-erythro-3-Methylmalate => 2-Oxobutanoate. 2-Oxobutanoate + CO2 + NADH + H+ <=> D-erythro-3-Methylmalate + NAD+ (R00994, EC 1.1.1.85). Catalysed by 3-isopropylmalate dehydrogenase: 17894397, 17895032.

Further reactions:
  L-Aspartate => 4-Phospho-L-aspartate. ATP + L-Aspartate <=> ADP + 4-Phospho-L-aspartate (R00480, EC 2.7.2.4). Catalysed by aspartate kinase: 17881574, 17883144, 17891233.
  4-Phospho-L-aspartate => L-Aspartate 4-semialdehyde. L-Aspartate 4-semialdehyde + Orthophosphate + NADP+ <=> 4-Phospho-L-aspartate + NADPH + H+ (R02291, EC 1.2.1.11). Catalysed by aspartate-semialdehyde dehydrogenase: 17896852.
  2-Oxoglutarate <=> L-Glutamate. L-Alanine + 2-Oxoglutarate <=> Pyruvate + L-Glutamate (R00258, EC 2.6.1.2). Catalysed by alanine transaminase: 17894960, 17898997; glutamate--glyoxylate aminotransferase: 17895448, 17897757.
  Links 2-Oxoglutarate + L-Phenylalanine and L-Glutamate + Phenylpyruvate. L-Phenylalanine + 2-Oxoglutarate <=> Phenylpyruvate + L-Glutamate (R00694, EC 2.6.1.1). Catalysed by aspartate aminotransferase, chloroplastic: 17878587; aspartate aminotransferase, cytoplasmic: 17881156, 17882445, 17896323; aspartate aminotransferase, mitochondrial: 17888564.
  Links 2-Oxoglutarate + L-Tyrosine and L-Glutamate + 3-(4-Hydroxyphenyl)pyruvate. L-Tyrosine + 2-Oxoglutarate <=> 3-(4-Hydroxyphenyl)pyruvate + L-Glutamate (R00734, EC 2.6.1.1). Catalysed by aspartate aminotransferase, chloroplastic: 17878587; aspartate aminotransferase, cytoplasmic: 17881156, 17882445, 17896323; aspartate aminotransferase, mitochondrial: 17888564.
  2-Oxoglutarate => Succinyl-CoA. 2-Oxoglutarate + CoA + NAD+ <=> Succinyl-CoA + CO2 + NADH + H+ (R08549, EC 1.2.1.105). Catalysed by 2-oxoglutarate dehydrogenase E1 component: 17875115, 17885106; dihydrolipoyl dehydrogenase: 17880512, 17890612, 17893862, 17899685; 2-oxoglutarate dehydrogenase E2 component (dihydrolipoamide succinyltransferase): 17875617, 17879247.
  2-Oxoadipate => Glutaryl-CoA. 2-Oxoadipate + CoA + NAD+ <=> Glutaryl-CoA + CO2 + NADH + H+ (R01933, EC 1.2.1.-). Catalysed by dihydrolipoyl dehydrogenase: 17880512, 17890612, 17893862, 17899685; 2-oxoglutarate dehydrogenase E2 component (dihydrolipoamide succinyltransferase): 17875617, 17879247.
  Pyruvate => Acetyl-CoA. Pyruvate + CoA + NAD+ <=> Acetyl-CoA + CO2 + NADH + H+ (R00209, EC 1.2.1.104). Catalysed by pyruvate dehydrogenase E1 component subunit alpha: 17895201, 17896947, 17898862; pyruvate dehydrogenase E1 component subunit beta: 17875054, 17889257, 17897316; dihydrolipoyl dehydrogenase: 17880512, 17890612, 17893862, 17899685; pyruvate dehydrogenase E2 component (dihydrolipoyllysine-residue acetyltransferase): 17885786, 17886636, 17893450, 17897677, 17899372.
  3-Methyl-2-oxobutanoic acid => 2-Methylpropanoyl-CoA. 3-Methyl-2-oxobutanoic acid + CoA + NAD+ <=> 2-Methylpropanoyl-CoA + CO2 + NADH + H+ (R01210, EC 1.2.1.25). Catalysed by 2-oxoisovalerate dehydrogenase E1 component subunit alpha: 17883697, 17896714; 2-oxoisovalerate dehydrogenase E1 component subunit beta: 17899006; dihydrolipoyl dehydrogenase: 17880512, 17890612, 17893862, 17899685; 2-oxoisovalerate dehydrogenase E2 component (dihydrolipoyl transacylase): 17891998.
  2-Oxobutanoate <=> (S)-2-Aminobutanoate. (S)-2-Aminobutanoate + 2-Oxoglutarate <=> 2-Oxobutanoate + L-Glutamate (R10991, EC 2.6.1.42). Catalysed by branched-chain amino acid aminotransferase: 17887394, 17887752, 17896929, 17897778, 17900156, 17900879.
  2-Oxobutanoate <=> (S)-2-Aminobutanoate. L-Alanine + 2-Oxobutanoate <=> Pyruvate + (S)-2-Aminobutanoate (R10992, EC 2.6.1.44). Catalysed by alanine-glyoxylate transaminase / (R)-3-amino-2-methylpropionate-pyruvate transaminase: 17879955, 17888951, 17892432.
  (S)-3-Methyl-2-oxopentanoic acid => (S)-2-Methylbutanoyl-CoA. (S)-3-Methyl-2-oxopentanoic acid + CoA + NAD+ <=> (S)-2-Methylbutanoyl-CoA + CO2 + NADH + H+ (R03171, EC 1.2.1.25). Catalysed by 2-oxoisovalerate dehydrogenase E1 component subunit alpha: 17883697, 17896714; 2-oxoisovalerate dehydrogenase E1 component subunit beta: 17899006; dihydrolipoyl dehydrogenase: 17880512, 17890612, 17893862, 17899685; 2-oxoisovalerate dehydrogenase E2 component (dihydrolipoyl transacylase): 17891998.
  Oxaloacetate <=> L-Aspartate. L-Aspartate + 2-Oxoglutarate <=> Oxaloacetate + L-Glutamate (R00355, EC 2.6.1.1). Catalysed by aspartate aminotransferase, chloroplastic: 17878587; aspartate aminotransferase, cytoplasmic: 17881156, 17882445, 17896323; aspartate aminotransferase, mitochondrial: 17888564.
  alpha-Isopropylmalate => (2R,3S)-3-Isopropylmalate. (2R,3S)-3-Isopropylmalate <=> alpha-Isopropylmalate (R10170, EC 4.2.1.33). Catalysed by 3-isopropylmalate/(R)-2-methylmalate dehydratase large subunit: 17880239; 3-isopropylmalate/(R)-2-methylmalate dehydratase small subunit: 17889552; 3-isopropylmalate/methylthioalkylmalate dehydratase small subunit: 17886442, 17889879, 17895092.
  (2R,3S)-3-Isopropylmalate => 4-Methyl-2-oxopentanoate. (2R,3S)-3-Isopropylmalate + NAD+ <=> 4-Methyl-2-oxopentanoate + CO2 + NADH + H+ (R10052, EC 1.1.1.85). Catalysed by 3-isopropylmalate dehydrogenase: 17894397, 17895032; 3-isopropylmalate/methylthioalkylmalate dehydrogenase: 17884309.
  4-Methyl-2-oxopentanoate <=> L-Leucine. L-Leucine + 2-Oxoglutarate <=> 4-Methyl-2-oxopentanoate + L-Glutamate (R01090, EC 2.6.1.42). Catalysed by branched-chain amino acid aminotransferase: 17887394, 17887752, 17896929, 17897778, 17900156, 17900879.
  4-Methyl-2-oxopentanoate => 3-Methylbutanoyl-CoA. 4-Methyl-2-oxopentanoate + CoA + NAD+ <=> 3-Methylbutanoyl-CoA + CO2 + NADH + H+ (R01651, EC 1.2.1.25). Catalysed by 2-oxoisovalerate dehydrogenase E1 component subunit alpha: 17883697, 17896714; 2-oxoisovalerate dehydrogenase E1 component subunit beta: 17899006; dihydrolipoyl dehydrogenase: 17880512, 17890612, 17893862, 17899685; 2-oxoisovalerate dehydrogenase E2 component (dihydrolipoyl transacylase): 17891998.
  L-Alanine <=> Pyruvate. L-Alanine + Glyoxylate <=> Pyruvate + Glycine (R00369, EC 2.6.1.44). Catalysed by alanine-glyoxylate transaminase / (R)-3-amino-2-methylpropionate-pyruvate transaminase: 17879955, 17888951, 17892432; alanine-glyoxylate transaminase / serine-glyoxylate transaminase / serine-pyruvate transaminase: 17893108; glutamate--glyoxylate aminotransferase: 17895448, 17897757.
  Indole-3-acetaldehyde oxime => S-(Indolylmethylthiohydroximoyl)-L-cysteine. Indole-3-acetaldehyde oxime + L-Cysteine + NADPH + Oxygen + H+ <=> S-(Indolylmethylthiohydroximoyl)-L-cysteine + NADP+ + 2 H2O (R08168, EC 1.14.14.45). Catalysed by aromatic aldoxime N-monooxygenase: 17879907.
  S-(Indolylmethylthiohydroximoyl)-L-cysteine => Indolylmethylthiohydroximate. S-(Indolylmethylthiohydroximoyl)-L-cysteine + H2O <=> Indolylmethylthiohydroximate + Pyruvate + Ammonia (R08170, EC 4.4.1.-). Catalysed by S-alkyl-thiohydroximate lyase SUR1: 17893781.
  4-Methylthio-2-oxobutanoic acid <=> L-Methionine. L-Methionine + 2-Oxo acid <=> 4-Methylthio-2-oxobutanoic acid + L-Amino acid (R08618, EC 2.6.1.88). Catalysed by methionine transaminase: 17892217.
  4-Methylthio-2-oxobutanoic acid => 2-(2'-Methylthio)ethylmalic acid. 4-Methylthio-2-oxobutanoic acid + Acetyl-CoA + H2O <=> 2-(2'-Methylthio)ethylmalic acid + CoA (R08619, EC 2.3.3.17). Catalysed by methylthioalkylmalate synthase 1: 17881318, 17883860; methylthioalkylmalate synthase 3: 17883723.
  2-(2'-Methylthio)ethylmalic acid <=> 3-(2'-Methylthio)ethylmalic acid (R08620, EC 4.2.1.170). Catalysed by 3-isopropylmalate/(R)-2-methylmalate dehydratase large subunit: 17880239; 3-isopropylmalate/methylthioalkylmalate dehydratase small subunit: 17886442, 17889879, 17895092.
  3-(2'-Methylthio)ethylmalic acid => 2-Oxo-5-methylthiopentanoic acid. 3-(2'-Methylthio)ethylmalic acid + NAD+ <=> 2-Oxo-5-methylthiopentanoic acid + CO2 + NADH + H+ (R08621, EC 1.1.1.-). Catalysed by 3-isopropylmalate/methylthioalkylmalate dehydrogenase: 17884309.
  Links 2-Oxo-5-methylthiopentanoic acid and Homomethionine. 2-Oxo-5-methylthiopentanoic acid + L-Amino acid <=> Homomethionine + 2-Oxo acid (R08622, EC 2.6.1.-). Catalysed by branched-chain amino acid aminotransferase: 17887394, 17887752, 17896929, 17897778, 17900156, 17900879.
  Homomethionine => 4-Methylthiobutanaldoxime. Homomethionine + 2 [Reduced NADPH---hemoprotein reductase] + 2 Oxygen <=> 4-Methylthiobutanaldoxime + 2 [Oxidized NADPH---hemoprotein reductase] + CO2 + 3 H2O (R08665, EC 1.14.14.42). Catalysed by homomethionine N-monooxygenase: 17897995, 17900662.
  4-Methylthiobutanaldoxime => S-(4-Methylthiobutylthiohydroximoyl)-L-cysteine. 4-Methylthiobutanaldoxime + L-Cysteine + [Reduced NADPH---hemoprotein reductase] + Oxygen <=> S-(4-Methylthiobutylthiohydroximoyl)-L-cysteine + [Oxidized NADPH---hemoprotein reductase] + 2 H2O (R08666, EC 1.14.14.43). Catalysed by (methylthio)alkanaldoxime N-monooxygenase: 17877864.
  S-(4-Methylthiobutylthiohydroximoyl)-L-cysteine => 4-Methylthiobutylthiohydroximate. S-(4-Methylthiobutylthiohydroximoyl)-L-cysteine + H2O <=> 4-Methylthiobutylthiohydroximate + Pyruvate + Ammonia (R08667, EC 4.4.1.-). Catalysed by S-alkyl-thiohydroximate lyase SUR1: 17893781.
  4-Methylthiobutylthiohydroximate => 3-Methylthiopropyl-desulfoglucosinolate. 4-Methylthiobutylthiohydroximate + UDP-glucose <=> 3-Methylthiopropyl-desulfoglucosinolate + UDP (R08668, EC 2.4.1.195). Catalysed by N-hydroxythioamide S-beta-glucosyltransferase: 17896903.
  Links 3-Methylthiopropyl-desulfoglucosinolate and Glucoiberverin. 3-Methylthiopropyl-desulfoglucosinolate + 3'-Phosphoadenylyl sulfate <=> Glucoiberverin + Adenosine 3',5'-bisphosphate (R08669, EC 2.8.2.-). Catalysed by aromatic desulfoglucosinolate sulfotransferase: 17894300.
  2-Oxo-5-methylthiopentanoic acid => 2-(3'-Methylthio)propylmalic acid. 2-Oxo-5-methylthiopentanoic acid + Acetyl-CoA + H2O <=> 2-(3'-Methylthio)propylmalic acid + CoA (R08623, EC 2.3.3.17). Catalysed by methylthioalkylmalate synthase 1: 17881318, 17883860; methylthioalkylmalate synthase 3: 17883723.
  2-(3'-Methylthio)propylmalic acid <=> 3-(3'-Methylthio)propylmalic acid (R08624, EC 4.2.1.170). Catalysed by 3-isopropylmalate/(R)-2-methylmalate dehydratase large subunit: 17880239; 3-isopropylmalate/methylthioalkylmalate dehydratase small subunit: 17886442, 17889879, 17895092.
  Links 3-(3'-Methylthio)propylmalic acid and 2-Oxo-6-methylthiohexanoic acid. 3-(3'-Methylthio)propylmalic acid + NAD+ <=> 2-Oxo-6-methylthiohexanoic acid + CO2 + NADH + H+ (R08625, EC 1.1.1.-). Catalysed by 3-isopropylmalate/methylthioalkylmalate dehydrogenase: 17884309.
  Links 2-Oxo-6-methylthiohexanoic acid and Dihomomethionine. 2-Oxo-6-methylthiohexanoic acid + L-Amino acid <=> Dihomomethionine + 2-Oxo acid (R08626, EC 2.6.1.-). Catalysed by branched-chain amino acid aminotransferase: 17887394, 17887752, 17896929, 17897778, 17900156, 17900879.
  Dihomomethionine => 5-Methylthiopentanaldoxime. Dihomomethionine + 2 [Reduced NADPH---hemoprotein reductase] + 2 Oxygen <=> 5-Methylthiopentanaldoxime + 2 [Oxidized NADPH---hemoprotein reductase] + CO2 + 3 H2O (R08670, EC 1.14.14.42). Catalysed by homomethionine N-monooxygenase: 17897995, 17900662.
  2-Oxo-6-methylthiohexanoic acid => 2-(4'-Methylthio)butylmalic acid. 2-Oxo-6-methylthiohexanoic acid + Acetyl-CoA + H2O <=> 2-(4'-Methylthio)butylmalic acid + CoA (R08627, EC 2.3.3.17). Catalysed by methylthioalkylmalate synthase 3: 17883723.
  2-(4'-Methylthio)butylmalic acid <=> 3-(4'-Methylthio)butylmalic acid (R08628, EC 4.2.1.170). Catalysed by 3-isopropylmalate/(R)-2-methylmalate dehydratase large subunit: 17880239; 3-isopropylmalate/methylthioalkylmalate dehydratase small subunit: 17886442, 17889879, 17895092.
  3-(4'-Methylthio)butylmalic acid => 2-Oxo-7-methylthioheptanoic acid. 3-(4'-Methylthio)butylmalic acid + NAD+ <=> 2-Oxo-7-methylthioheptanoic acid + CO2 + NADH + H+ (R08629, EC 1.1.1.-). Catalysed by 3-isopropylmalate/methylthioalkylmalate dehydrogenase: 17884309.
  Trihomomethionine => 6-Methylthiohexanaldoxime. Trihomomethionine + 2 [Reduced NADPH---hemoprotein reductase] + 2 Oxygen <=> 6-Methylthiohexanaldoxime + 2 [Oxidized NADPH---hemoprotein reductase] + CO2 + 3 H2O (R08672, EC 1.14.14.42). Catalysed by homomethionine N-monooxygenase: 17897995, 17900662.
  2-Oxo-7-methylthioheptanoic acid => 2-(5'-Methylthio)pentylmalic acid. 2-Oxo-7-methylthioheptanoic acid + Acetyl-CoA + H2O <=> 2-(5'-Methylthio)pentylmalic acid + CoA (R08631, EC 2.3.3.17). Catalysed by methylthioalkylmalate synthase 3: 17883723.
  2-(5'-Methylthio)pentylmalic acid <=> 3-(5'-Methylthio)pentylmalic acid (R08634, EC 4.2.1.170). Catalysed by 3-isopropylmalate/(R)-2-methylmalate dehydratase large subunit: 17880239; 3-isopropylmalate/methylthioalkylmalate dehydratase small subunit: 17886442, 17889879, 17895092.
  3-(5'-Methylthio)pentylmalic acid => 2-Oxo-8-methylthiooctanoic acid. 3-(5'-Methylthio)pentylmalic acid + NAD+ <=> 2-Oxo-8-methylthiooctanoic acid + CO2 + NADH + H+ (R08636, EC 1.1.1.-). Catalysed by 3-isopropylmalate/methylthioalkylmalate dehydrogenase: 17884309.
  Tetrahomomethionine => 7-Methylthioheptanaldoxime. Tetrahomomethionine + 2 [Reduced NADPH---hemoprotein reductase] + 2 Oxygen <=> 7-Methylthioheptanaldoxime + 2 [Oxidized NADPH---hemoprotein reductase] + CO2 + 3 H2O (R08673, EC 1.14.14.42). Catalysed by homomethionine N-monooxygenase: 17897995, 17900662.
  2-Oxo-8-methylthiooctanoic acid => 2-(6'-Methylthio)hexylmalic acid. 2-Oxo-8-methylthiooctanoic acid + Acetyl-CoA + H2O <=> 2-(6'-Methylthio)hexylmalic acid + CoA (R08640, EC 2.3.3.17). Catalysed by methylthioalkylmalate synthase 3: 17883723.
  2-(6'-Methylthio)hexylmalic acid <=> 3-(6'-Methylthio)hexylmalic acid (R08641, EC 4.2.1.170). Catalysed by 3-isopropylmalate/(R)-2-methylmalate dehydratase large subunit: 17880239; 3-isopropylmalate/methylthioalkylmalate dehydratase small subunit: 17886442, 17889879, 17895092.
  3-(6'-Methylthio)hexylmalic acid => 2-Oxo-9-methylthiononanoic acid. 3-(6'-Methylthio)hexylmalic acid + NAD+ <=> 2-Oxo-9-methylthiononanoic acid + CO2 + NADH + H+ (R08642, EC 1.1.1.-). Catalysed by 3-isopropylmalate/methylthioalkylmalate dehydrogenase: 17884309.
  Pentahomomethionine => 8-Methylthiooctanaldoxime. Pentahomomethionine + 2 [Reduced NADPH---hemoprotein reductase] + 2 Oxygen <=> 8-Methylthiooctanaldoxime + 2 [Oxidized NADPH---hemoprotein reductase] + CO2 + 3 H2O (R08674, EC 1.14.14.42). Catalysed by homomethionine N-monooxygenase: 17897995, 17900662.
  2-Oxo-9-methylthiononanoic acid => 2-(7'-Methylthio)heptylmalic acid. 2-Oxo-9-methylthiononanoic acid + Acetyl-CoA + H2O <=> 2-(7'-Methylthio)heptylmalic acid + CoA (R08644, EC 2.3.3.17). Catalysed by methylthioalkylmalate synthase 3: 17883723.
  2-(7'-Methylthio)heptylmalic acid <=> 3-(7'-Methylthio)heptylmalic acid (R08645, EC 4.2.1.170). Catalysed by 3-isopropylmalate/(R)-2-methylmalate dehydratase large subunit: 17880239; 3-isopropylmalate/methylthioalkylmalate dehydratase small subunit: 17886442, 17889879, 17895092.
  3-(7'-Methylthio)heptylmalic acid => 2-Oxo-10-methylthiodecanoic acid. 3-(7'-Methylthio)heptylmalic acid + NAD+ <=> 2-Oxo-10-methylthiodecanoic acid + CO2 + NADH + H+ (R08646, EC 1.1.1.-). Catalysed by 3-isopropylmalate/methylthioalkylmalate dehydrogenase: 17884309.
  Hexahomomethionine => 9-Methylthiononanaldoxime. Hexahomomethionine + 2 [Reduced NADPH---hemoprotein reductase] + 2 Oxygen <=> 9-Methylthiononanaldoxime + 2 [Oxidized NADPH---hemoprotein reductase] + CO2 + 3 H2O (R08675, EC 1.14.14.42). Catalysed by homomethionine N-monooxygenase: 17897995, 17900662.
  4-Methylthiobutyl-desulfoglucosinolate => Glucoerucin. 4-Methylthiobutyl-desulfoglucosinolate + 3'-Phosphoadenylyl sulfate <=> Glucoerucin + Adenosine 3',5'-bisphosphate (R08671, EC 2.8.2.-). Catalysed by aromatic desulfoglucosinolate sulfotransferase: 17894300.
  L-Phenylalanine => (E)-Phenylacetaldoxime. L-Phenylalanine + 2 Oxygen + 2 [Reduced NADPH---hemoprotein reductase] <=> (E)-Phenylacetaldoxime + 2 [Oxidized NADPH---hemoprotein reductase] + CO2 + 3 H2O (R09578, EC 1.14.14.40). Catalysed by phenylalanine N-monooxygenase: 17881204.
  (E)-Phenylacetaldoxime => S-(Phenylacetothiohydroximoyl)-L-cysteine. (E)-Phenylacetaldoxime + L-Cysteine + NADPH + Oxygen + H+ <=> S-(Phenylacetothiohydroximoyl)-L-cysteine + NADP+ + 2 H2O (R10670, EC 1.14.14.45). Catalysed by aromatic aldoxime N-monooxygenase: 17879907.
  S-(Phenylacetothiohydroximoyl)-L-cysteine => Phenylacetothiohydroximate. S-(Phenylacetothiohydroximoyl)-L-cysteine + H2O <=> Phenylacetothiohydroximate + Pyruvate + Ammonia (R08654, EC 4.4.1.-). Catalysed by S-alkyl-thiohydroximate lyase SUR1: 17893781.
  Phenylacetothiohydroximate => Benzyl-desulfoglucosinolate. UDP-glucose + Phenylacetothiohydroximate <=> UDP + Desulfoglucotropeolin (R03213, EC 2.4.1.195). Catalysed by N-hydroxythioamide S-beta-glucosyltransferase: 17896903.
  Links Benzyl-desulfoglucosinolate and Glucotropaeolin. 3'-Phosphoadenylyl sulfate + Desulfoglucotropeolin <=> Adenosine 3',5'-bisphosphate + Glucotropaeolin (R03214, EC 2.8.2.24). Catalysed by aromatic desulfoglucosinolate sulfotransferase: 17894300.
  (E)-4-Hydroxyphenylacetaldoxime => S-(Hydroxyphenylacetothiohydroximoyl)-L-cysteine. (E)-4-Hydroxyphenylacetaldehyde oxime + L-Cysteine + NADPH + Oxygen + H+ <=> S-(Hydroxyphenylacetothiohydroximoyl)-L-cysteine + NADP+ + 2 H2O (R10672, EC 1.14.14.45). Catalysed by aromatic aldoxime N-monooxygenase: 17879907.
  S-(Hydroxyphenylacetothiohydroximoyl)-L-cysteine => p-Hydroxyphenylacetothiohydroximate. S-(Hydroxyphenylacetothiohydroximoyl)-L-cysteine + H2O <=> p-Hydroxyphenylacetothiohydroximate + Pyruvate + Ammonia (R08660, EC 4.4.1.-). Catalysed by S-alkyl-thiohydroximate lyase SUR1: 17893781.
  p-Hydroxybenzyldesulphoglucosinolate => Sinalbin. p-Hydroxybenzyldesulphoglucosinolate + 3'-Phosphoadenylyl sulfate <=> Sinalbin + Adenosine 3',5'-bisphosphate (R08662, EC 2.8.2.-). Catalysed by aromatic desulfoglucosinolate sulfotransferase: 17894300.

Modules complete in this genome:
  Valine/isoleucine biosynthesis, pyruvate => valine / 2-oxobutanoate => isoleucine (M00019)
  Ornithine biosynthesis, glutamate => ornithine (M00028)
  Glucosinolate biosynthesis, tryptophan => glucobrassicin (M00370)
  Citrate cycle, first carbon oxidation, oxaloacetate => 2-oxoglutarate (M00010)
  Citrate cycle, second carbon oxidation, 2-oxoglutarate => oxaloacetate (M00011)
  Leucine biosynthesis, 2-oxoisovalerate => 2-oxoisocaproate (M00432)
  Pyruvate oxidation, pyruvate => acetyl-CoA (M00307)
